Novobiocin biosynthesis in Propionibacterium acnes HL096PA1
Subsystem of Path2Models BMID000000142434, a genome-scale metabolic model of Propionibacterium acnes HL096PA1. It holds 1 reaction and 2 genes.
The model assigns no subsystems; reactions are grouped by the KEGG pathway of their KEGG reaction, so a group may be only a fragment of its pathway. Arrows are two-way because the pipeline did not curate directions.

- 2-oxoglutarate + L-tyrosine zwitterion <-> 3-(4-hydroxyphenyl)pyruvate + L-glutamate in the intracellular. L-tyrosine:2-oxoglutarate aminotransferase (EC 2.6.1.1, 2.6.1.5, 2.6.1.57, 2.6.1.9), encoded by PAGK_0031 or PAGK_1000. KEGG R00734.

Genes: PAGK_0031, PAGK_1000